AGORA2 Escherichia coli 2864350: Methane metabolism
Organism: Escherichia coli 2864350
5 reactions and 6 genes.

1. 6-phospho-3-hexuloisomerase (6P3HXI), EC 5.3.1.27
   D-arabino-6-Phospho-hex-3-ulose <=> D-Fructose 6-phosphate  (cytosol)
   Genes: EC2864350_RS21170 or WP_001149592.1
   MetaNetX MNXR85335

2. alpha,beta-Dihydroxyethyl-TPP:formaldehyde glycolaldehydetransferase (FALDGAT)
   alpha,beta-Dihydroxyethyl-ThDP + formaldehyde <=> glycerone + H+ + Thiamine diphosphate  (cytosol)
   Genes: WP_000006806.1

3. D-Xylulose-5-phosphate:formaldehyde glycolaldehydetransferase (X5PGAT)
   formaldehyde + D-xylulose 5-phosphate(2-) <=> glycerone + Glyceraldehyde 3-phosphate  (cytosol)
   Genes: WP_000006806.1

4. formaldehyde dehydrogenase (FALDH2), EC 1.1.1, 1.1.1.284
   hydroxymethylglutathione + NAD+ <=> S-formylglutathionate(1-) + H+ + NADH  (cytosol)
   Genes: EC2864350_RS04160 or WP_000842102.1
   MetaNetX MNXR2062

5. S-(hydroxymethyl)glutathione:NADP+ oxidoreductase (SHMGTyOX), EC 1.1.1.284
   S-(hydroxymethyl)glutathione(1-) + NADP+ <=> S-formylglutathionate(1-) + H+ + NADPH  (cytosol)
   Genes: WP_000646150.1 or (WP_000842102.1 or EC2864350_RS04160)
   MetaNetX MNXR8605

Genes: EC2864350_RS21170, WP_001149592.1, WP_000006806.1, EC2864350_RS04160, WP_000842102.1, WP_000646150.1